# Arginine biosynthesis - Salmonella enterica subsp. enterica serovar Typhimurium DT2
KEGG pathway senr00220
Organism: Salmonella enterica subsp. enterica serovar Typhimurium DT2 (Prokaryotes > Bacteria > Enterobacteria > Salmonella)
The steps and any description are KEGG's general ones. This genome's genes are matched to them by orthology.
Class: Metabolism > Amino acid metabolism

Ornithine biosynthesis, glutamate => ornithine (module M00028, complete in this genome):
1) L-Glutamate => N-Acetyl-L-glutamate. Acetyl-CoA + L-Glutamate <=> CoA + N-Acetyl-L-glutamate (R00259, EC 2.3.1.1). Catalysed by amino-acid N-acetyltransferase: argA (STMDT2_28911).
2) N-Acetyl-L-glutamate => N-Acetyl-L-glutamate 5-phosphate. ATP + N-Acetyl-L-glutamate <=> ADP + N-Acetyl-L-glutamate 5-phosphate (R02649, EC 2.7.2.8). Catalysed by acetylglutamate kinase: argB (STMDT2_39861).
3) N-Acetyl-L-glutamate 5-phosphate => N-Acetyl-L-glutamate 5-semialdehyde. N-Acetyl-L-glutamate 5-semialdehyde + Orthophosphate + NADP+ <=> N-Acetyl-L-glutamate 5-phosphate + NADPH + H+ (R03443, EC 1.2.1.38). Catalysed by N-acetyl-gamma-glutamyl-phosphate reductase: argC (STMDT2_39851).
4) N-Acetyl-L-glutamate 5-semialdehyde => N-Acetylornithine. N-Acetylornithine + 2-Oxoglutarate <=> N-Acetyl-L-glutamate 5-semialdehyde + L-Glutamate (R02283, EC 2.6.1.11). Catalysed by acetylornithine/N-succinyldiaminopimelate aminotransferase: argD (STMDT2_33551).
5) N-Acetylornithine => L-Ornithine. N-Acetylornithine + H2O <=> Acetate + L-Ornithine (R00669, EC 3.5.1.16). Catalysed by acetylornithine deacetylase: argE (STMDT2_39841).

Arginine biosynthesis, ornithine => arginine (module M00844, complete in this genome):
1) Carbamoyl phosphate + L-Ornithine => L-Citrulline. Carbamoyl phosphate + L-Ornithine <=> Orthophosphate + L-Citrulline (R01398, EC 2.1.3.3). Catalysed by ornithine carbamoyltransferase: STMDT2_43111, STMDT2_43151.
2) L-Citrulline + L-Aspartate => N-(L-Arginino)succinate. ATP + L-Citrulline + L-Aspartate <=> AMP + Diphosphate + N-(L-Arginino)succinate (R01954, EC 6.3.4.5). Catalysed by argininosuccinate synthase: argG (STMDT2_31821).
3) N-(L-Arginino)succinate => L-Arginine + Fumarate. N-(L-Arginino)succinate <=> Fumarate + L-Arginine (R01086, EC 4.3.2.1). Catalysed by argininosuccinate lyase: argH (STMDT2_39871).

Further reactions:
- N-Acetyl-L-citrulline => L-Citrulline. N-Acetyl-L-citrulline + H2O <=> Acetate + L-Citrulline (R09107, EC 3.5.1.16). Catalysed by acetylornithine deacetylase: argE.
- Ammonia => L-Glutamine. ATP + L-Glutamate + Ammonia <=> ADP + Orthophosphate + L-Glutamine (R00253, EC 6.3.1.2). Catalysed by glutamine synthetase: glnA (STMDT2_38681).
- L-Glutamate <=> Ammonia. L-Glutamate + NAD+ + H2O <=> 2-Oxoglutarate + Ammonia + NADH + H+ (R00243, EC 1.4.1.3). Catalysed by glutamate dehydrogenase (NAD(P)+): gdhA (STMDT2_17151).
- Ammonia <=> Carbamoyl phosphate. ATP + Ammonia + HCO3- <=> ADP + Carbamoyl phosphate + H2O (R00150, EC 2.7.2.2). Catalysed by carbamate kinase: arcC (STMDT2_05271), STMDT2_43121.
- L-Glutamate <=> Ammonia. L-Glutamate + NADP+ + H2O <=> 2-Oxoglutarate + Ammonia + NADPH + H+ (R00248, EC 1.4.1.3, 1.4.1.4). Catalysed by glutamate dehydrogenase (NAD(P)+): gdhA; glutamate dehydrogenase (NADP+): gdhA (STMDT2_12321).
- L-Arginine <=> L-Citrulline. L-Arginine + H2O <=> L-Citrulline + Ammonia (R00552, EC 3.5.3.6). Catalysed by arginine deiminase: STMDT2_43131.
- L-Glutamine => Ammonia. L-Glutamine + H2O <=> L-Glutamate + Ammonia (R00256, EC 3.5.1.2). Catalysed by glutaminase: STMDT2_14521.
- 2-Oxoglutarate => L-Glutamate. L-Alanine + 2-Oxoglutarate <=> Pyruvate + L-Glutamate (R00258, EC 2.6.1.2). Catalysed by alanine-synthesizing transaminase: STMDT2_23001.
- 2-Oxoglutarate => L-Glutamate. L-Aspartate + 2-Oxoglutarate <=> Oxaloacetate + L-Glutamate (R00355, EC 2.6.1.1). Catalysed by aspartate aminotransferase: aspC (STMDT2_09341).

Modules complete in this genome:
- Ornithine biosynthesis, glutamate => ornithine (M00028)
- Arginine biosynthesis, ornithine => arginine (M00844)
